Methionine and cysteine metabolism in an organism or community that the file does not name
Subsystem of BC07_30 (blhansen/GEM_method_review), a genome-scale metabolic model of an organism or community that the file does not name. It holds 3 reactions and 7 genes.
The model file names no subsystems; reactions are grouped by the subsystem or pathway that their identifiers have in BiGG, VMH, KEGG or MetaCyc, so a group may be only a fragment of its pathway.

1. 3-Mercaptolactate:NAD+ oxidoreductase (MCLOR)
   3-mercaptolactic acid + NAD(1-) <=> proton + 3-mercaptopyruvate + NADH(2-)  (cytoplasm)
   Genes: HGNC:21481 or HGNC:28335 or HGNC:30866 or (HGNC:6535 and HGNC:6541) or HGNC:6535 or HGNC:6541 or HGNC:6544

2. L-Serine hydro-lyase (adding homocysteine) Glycine, serine and threonine metabolism EC:4.2.1.22 (r0210)
   hydrosulfide + proton + L-serine => L-cysteine + water  (cytoplasm)
   Genes: HGNC:1550

3. Formation of sulfocysteine (SFCYSc)
   L-cysteine + 3 proton + sulfate <=> water + S-sulfo-L-cysteine  (cytoplasm)

Genes: HGNC:21481, HGNC:28335, HGNC:30866, HGNC:6535, HGNC:6541, HGNC:6544, HGNC:1550